panAcidaminococcus_intestini (opencobra/cobratoolbox): Purine synthesis
Organism: Acidaminococcus intestini RyC-MR95
12 reactions and 10 genes.

reaction | equation | compartment | EC | gene rule | PMID
adenylsuccinate lyase | N6-(1,2-Dicarboxyethyl)-AMP ⇌ AMP + Fumarate | cytosol | 4.3.2.2 | 568816.8.peg.2379 | -
adenylosuccinate lyase | (S)-2-[5-Amino-1-(5-phospho-D-ribosyl)imidazole-4-carboxamido]succinate ⇌ 5-Amino-1-(5-Phospho-D-ribosyl)imidazole-4-carboxamide + Fumarate | cytosol | 4.3.2.2 | 568816.8.peg.2379 | -
Phosphoribosylaminoimidazolecarboxamide Formyltransferase | 10-Formyltetrahydrofolate + 5-Amino-1-(5-Phospho-D-ribosyl)imidazole-4-carboxamide ⇌ 5-Formamido-1-(5-phospho-D-ribosyl)imidazole-4-carboxamide + 5,6,7,8-Tetrahydrofolate | cytosol | 2.1.2.3 | 568816.8.peg.1053 or 568816.8.peg.913 | -
IMP Cyclohydrolase | Water + IMP ⇌ 5-Formamido-1-(5-phospho-D-ribosyl)imidazole-4-carboxamide | cytosol | 2.1.2.3, 3.5.4.10 | 568816.8.peg.1053 | -
Glutamine Phosphoribosyldiphosphate Amidotransferase | L-glutamine + Water + 5-Phospho-alpha-D-ribose 1-diphosphate → L-glutamate + Diphosphate + 5-Phospho-beta-D-ribosylamine | cytosol | 2.4.2.14 | 568816.8.peg.1050 | -
phosphoribosylglycinamide synthetase | ATP + Glycine + 5-Phospho-beta-D-ribosylamine → ADP + N1-(5-Phospho-D-ribosyl)glycinamide + proton + hydrogenphosphate | cytosol | - | 568816.8.peg.1054 | -
phosphoribosylglycinamide formyltransferase, irreversible | 10-Formyltetrahydrofolate + N1-(5-Phospho-D-ribosyl)glycinamide → N2-Formyl-N1-(5-phospho-D-ribosyl)glycinamide + proton + 5,6,7,8-Tetrahydrofolate | cytosol | - | 568816.8.peg.1052 | -
Phosphoribosylformylglycinamidine Synthase | ATP + N2-Formyl-N1-(5-phospho-D-ribosyl)glycinamide + L-glutamine + Water → ADP + 2-(Formamido)-N1-(5-phospho-D-ribosyl)acetamidine + L-glutamate + proton + hydrogenphosphate | cytosol | 6.3.5.3 | 568816.8.peg.1165 | -
phosphoribosylaminoimidazole synthase | ATP + 2-(Formamido)-N1-(5-phospho-D-ribosyl)acetamidine → ADP + 5-amino-1-(5-phospho-D-ribosyl)imidazole + 2 proton + hydrogenphosphate | cytosol | 6.3.3.1 | 568816.8.peg.1051 | -
Phosphoribosylaminoimidazole carboxylase | 5-amino-1-(5-phospho-D-ribosyl)imidazole + ATP + Bicarbonate → 5-amino-1-(5-phospho-D-ribosyl)imidazole-4-carboxylate + ADP + proton + hydrogenphosphate | cytosol | - | 568816.8.peg.1049 | -
phosphoribosylaminoimidazolesuccinocarboxamide synthase | 5-amino-1-(5-phospho-D-ribosyl)imidazole-4-carboxylate + L-aspartate + ATP → (S)-2-[5-Amino-1-(5-phospho-D-ribosyl)imidazole-4-carboxamido]succinate + ADP + proton + hydrogenphosphate | cytosol | 6.3.2.6 | 568816.8.peg.696 | -
GAR transformylase-T | ATP + Formate + N1-(5-Phospho-D-ribosyl)glycinamide → ADP + N2-Formyl-N1-(5-phospho-D-ribosyl)glycinamide + proton + hydrogenphosphate | cytosol | 2.1.2, 2.1.2.- | - | -

Genes: 568816.8.peg.2379, 568816.8.peg.1053, 568816.8.peg.913, 568816.8.peg.1049, 568816.8.peg.1052, 568816.8.peg.1050, 568816.8.peg.1054, 568816.8.peg.1051, 568816.8.peg.696, 568816.8.peg.1165